Nucleotides in an organism or community that the file does not name
Subsystem of SRR9206137.asm1 (Gibbons-Lab/2021_microbiome_course_data), a genome-scale metabolic model of an organism or community that the file does not name. It holds 8 reactions and 7 genes.
The model file names no subsystems; reactions are grouped by the subsystem or pathway that their identifiers have in BiGG, VMH, KEGG or MetaCyc, so a group may be only a fragment of its pathway.

1. Adenylate kinase (d form) (ADKd)
   DAMP + DATP <-> 2 DADP  (cytosol)
   Genes: k141_60_30

2. ADPglucose diphosphatase (ADPGLC), EC 3.6.1.13, 3.6.1.21, 3.6.1.9
   ADPglucose + H2O -> AMP + D-Glucose 1-phosphate + 2 H+  (cytosol)

3. 3'-Phospho-5'-adenylyl sulfate 3'-phosphohydrolase (BPNT2), EC 3.1.3.7
   H2O + 3'-Phosphoadenylyl sulfate -> Adenosine 5'-phosphosulfate + Phosphate  (cytosol)
   Genes: k141_18_79

4. Adenylate kinase (CPK1)
   CMP + CTP <-> 2 CDP  (cytosol)
   Genes: k141_60_30

5. Adenylate kinase (CYTK2_1)
   CTP + DCMP <-> CDP + DCDP  (cytosol)
   Genes: k141_60_30

6. Nucleoside-diphosphatase (dUDP) (NDP8), EC 3.6.1.23
   DUDP + H2O -> DUMP + H+ + Phosphate  (cytosol)
   Genes: k141_144_19

7. Nucleoside-diphosphate kinase (ATP dIDP) (NDPK10), EC 2.7.4.6
   ATP + DIDP; 2'-deoxyinosine-5'-diphosphate(3-) <-> ADP + DITP(4-)  (cytosol)
   Genes: k141_52_48 or k141_60_30

8. Sulfate adenylyltransferase (SADT), EC 2.7.7.4
   ATP + H+ + Sulfate -> Adenosine 5'-phosphosulfate + Diphosphate  (cytosol)
   Genes: k141_18_81 or (k141_18_82 and k141_18_83)

Genes: k141_60_30, k141_18_79, k141_144_19, k141_52_48, k141_18_81, k141_18_82, k141_18_83